One subsystem of CL_bin_17_pep (JianfengLiu1/Biohydrogen_GEMs_iMeta), a genome-scale metabolic model of an organism or community that the file does not name: 5 reactions and 6 genes.
The model file names no subsystems; reactions are grouped by the subsystem or pathway that their identifiers have in BiGG, VMH, KEGG or MetaCyc, so a group may be only a fragment of its pathway.

reaction | equation | compartment | EC | gene rule | PMID
ORNR | Ornithine → D-Ornithine | cytosol | - | CL_bin_17_GM000249 or CL_bin_17_GM001151 | -
O45AM | D-Ornithine → (2R,4S)-2,4-diaminopentanoate + H+ | cytosol | - | CL_bin_17_GM001147 and CL_bin_17_GM001148 | -
DOP1 | (2R,4S)-2,4-diaminopentanoate + H2O + NADP+ → 2-amino-4-oxopentanoate + NADPH + Ammonium | cytosol | - | CL_bin_17_GM000230 | -
A24T | 2-amino-4-oxopentanoate + CoA → Acetyl-CoA + D-Alanine | cytosol | - | CL_bin_17_GM000231 | -
DOP2 | (2R,4S)-2,4-diaminopentanoate + H2O + NAD+ → 2-amino-4-oxopentanoate + NADH + Ammonium | cytosol | - | CL_bin_17_GM000230 | -

Subsystem: D-Arginine and D-ornithine metabolism